S1SBMLmodel (MolecularBioinformatics/NAD-GSMM): Boundary conditions - nonessential amino acids
Organism: Homo sapiens
11 reactions.

1. GLYt2r glycine reversible transport via proton symport (GLYt2r)
   <=> Glycine + H  (unknownCompartment1)

2. PROt2r L-proline reversible transport via proton symport (PROt2r)
   <=> H + L-Proline  (unknownCompartment1)

3. ALAt2r L-alanine reversible transport via proton symport (ALAt2r)
   <=> L-Alanine + H  (unknownCompartment1)

Boundary reactions, unknownCompartment1, both ways: L-Arginine; L-Aspartate; L-Cysteine; L-Serine; L-Tyrosine; L-Asparagine.

Boundary reactions, unknownCompartment1, leaves the system: L-Glutamate; L-Glutamine.